One subsystem of SRR9220006.asm1 (Gibbons-Lab/2021_microbiome_course_data), a genome-scale metabolic model of an organism or community that the file does not name: 6 reactions and 4 genes.
The model file names no subsystems; reactions are grouped by the subsystem or pathway that their identifiers have in BiGG, VMH, KEGG or MetaCyc, so a group may be only a fragment of its pathway.

1. N-Acetylneuraminate pyruvate-lyase, EC 2.5.1.56
   N-Acetyl-D-mannosamine + H2O + Phosphoenolpyruvate <-> N-Acetylneuraminate + Phosphate  (cytosol)

2. Murein D,D-carboxypeptidase (murein5p3p) (periplasm), EC 3.4.16.4
   H2O + Two linked disacharide pentapeptide and tripeptide murein units (uncrosslinked, middle of chain) -> D-Alanine + Two linked disacharide tetrapeptide and tripeptide murein units (uncrosslinked, middle of chain)  (periplasm)

3. Murein polymerizing transglycosylase
   2 Undecaprenyl-diphospho-N-acetylmuramoyl-(N-acetylglucosamine)-L-ala-D-glu-meso-2,6-diaminopimeloyl-D-ala-D-ala [cytosol] -> 2 H+ [cytosol] + Two linked disacharide pentapeptide murein units (uncrosslinked, middle of chain) [periplasm] + 2 Undecaprenyl diphosphate [cytosol]
   Genes: k141_31_219 or k141_31_64 or k141_33_159 or k141_6_54 or (k141_31_219 and k141_33_159) or (k141_33_159 and k141_6_54)

4. Murein crosslinking transpeptidase 1A:(A2pm->D-ala) (periplasm)
   Two linked disacharide pentapeptide murein units (uncrosslinked, middle of chain) -> D-Alanine + Two disacharide linked murein units, pentapeptide crosslinked tetrapeptide (A2pm->D-ala) (middle of chain)  (periplasm)
   Genes: k141_31_219 or k141_31_64 or k141_6_54

5. Murein L,D-carboxypeptidase (murein5px4p) (periplasm), EC 3.4.17.13
   H2O + Two disacharide linked murein units, pentapeptide crosslinked tetrapeptide (A2pm->D-ala) (middle of chain) -> D-Alanyl-D-alanine + Two disacharide linked murein units, tripeptide crosslinked tetrapeptide (A2pm->D-ala) (middle of chain)  (periplasm)

6. Murein crosslinking transpeptidase 1B:(A2pm->A2pm) (periplasm)
   Two linked disacharide pentapeptide murein units (uncrosslinked, middle of chain) -> D-Alanyl-D-alanine + Two disacharide linked murein units, pentapeptide corsslinked tripeptide (A2pm->A2pm) (middle of chain)  (periplasm)
   Genes: k141_31_219 or k141_31_64 or k141_6_54

Subsystem: Murein Biosynthesis